# C5-Branched dibasic acid metabolism - Pseudomonas aeruginosa PA1R
KEGG pathway paer00660
Organism: Pseudomonas aeruginosa PA1R (Prokaryotes > Bacteria > other Gammaproteobacteria > Pseudomonas)
Derived from the reference map by orthology, which does not show that the pathway is active here.
Class: Metabolism > Carbohydrate metabolism

## Isoleucine biosynthesis, pyruvate => 2-oxobutanoate (module M00535, partly present)
1. Pyruvate => (R)-2-Methylmalate. Reaction R07399. No gene is listed for this step.
2. (R)-2-Methylmalate <=> 2-Methylmaleate. (R)-2-Methylmalate <=> 2-Methylmaleate + H2O (R03896, EC 4.2.1.35). Catalysed by 3-isopropylmalate/(R)-2-methylmalate dehydratase large subunit: PA1R_gp0960; 3-isopropylmalate/(R)-2-methylmalate dehydratase small subunit: PA1R_gp0959.
3. 2-Methylmaleate <=> D-erythro-3-Methylmalate. 2-Methylmaleate + H2O <=> D-erythro-3-Methylmalate (R03898, EC 4.2.1.35). Catalysed by 3-isopropylmalate/(R)-2-methylmalate dehydratase large subunit: PA1R_gp0960; 3-isopropylmalate/(R)-2-methylmalate dehydratase small subunit: PA1R_gp0959.
4. D-erythro-3-Methylmalate <=> 2-Oxobutanoate. 2-Oxobutanoate + CO2 + NADH + H+ <=> D-erythro-3-Methylmalate + NAD+ (R00994, EC 1.1.1.85). Catalysed by 3-isopropylmalate dehydrogenase: PA1R_gp0957.

## Further reactions
  Pyruvate => (S)-2-Acetolactate. (S)-2-Acetolactate + CO2 <=> 2 Pyruvate (R00226, EC 2.2.1.6). Catalysed by acetolactate synthase I/II/III large subunit: PA1R_gp2071, PA1R_gp2612, PA1R_gp5013; acetolactate synthase I/III small subunit: PA1R_gp2611.
  Itaconate <=> Itaconyl-CoA. ATP + Itaconate + CoA <=> ADP + Orthophosphate + Itaconyl-CoA (R02404, EC 6.2.1.5). Catalysed by succinyl-CoA synthetase alpha subunit: PA1R_gp5170; succinyl-CoA synthetase beta subunit: PA1R_gp5169.
  Itaconyl-CoA <=> Itaconate. Succinyl-CoA + Itaconate <=> Succinate + Itaconyl-CoA (R02407, EC 2.8.3.-). Catalysed by itaconate CoA-transferase: PA1R_gp4405.
  (3S)-Citramalyl-CoA <=> Pyruvate. (3S)-Citramalyl-CoA <=> Acetyl-CoA + Pyruvate (R00237, EC 4.1.3.25). Catalysed by (S)-citramalyl-CoA lyase: PA1R_gp4406.
  (3S)-Citramalyl-CoA <=> Itaconyl-CoA. (3S)-Citramalyl-CoA <=> Itaconyl-CoA + H2O (R02491, EC 4.2.1.56). Catalysed by itaconyl-CoA hydratase / mesaconyl-C4 CoA hydratase: PA1R_gp4401.
  (S)-2-Methylmalate <=> (3S)-Citramalyl-CoA. Succinyl-CoA + (S)-2-Methylmalate <=> Succinate + (3S)-Citramalyl-CoA (R03154, EC 2.8.3.22). Catalysed by itaconate CoA-transferase: PA1R_gp4405.
